Alternate Carbon and Nitrogen source, Amines and Polyamines Metabolism in an organism or community that the file does not name
Subsystem of SRR9205619.asm1 (Gibbons-Lab/2021_microbiome_course_data), a genome-scale metabolic model of an organism or community that the file does not name. It holds 18 reactions and 6 genes.
The model file names no subsystems; reactions are grouped by the subsystem or pathway that their identifiers have in BiGG, VMH, KEGG or MetaCyc, so a group may be only a fragment of its pathway.

1. Betaine-aldehyde dehydrogenase, EC 1.2.1.8
   Betaine aldehyde + H2O + NADP+ => Glycine betaine + 2 H+ + NADPH  (cytosol)
   Genes: k141_1103_2 or k141_950_4
   Rhea 30067, 30068; KEGG R02566; MetaNetX MNXR96238

2. CHOLINE-SULFATASE-RXN, EC 3.1.6.6
   Choline sulfate + H2O => Choline + H+ + Sulfate  (cytosol)
   Genes: k141_2106_3
   Rhea 20820, 20821; KEGG R01028; MetaNetX MNXR96704

3. Creatinase
   Creatine cytosol + H2O => Sarcosine + Urea  (cytosol)

4. Carnitine 3 dehydrogenase
   L-Carnitine + NAD+ => 3 dehydrocarnitine + H+ + NADH  (cytosol)

5. 3 oxoacid CoA transferase  Succinyl CoA dehydrocarnitine
   3 dehydrocarnitine + Succinyl-CoA => 3 dehydrocarnitine coenzyme A + Succinate  (cytosol)

6. Glycine betaine CoA C acetyltransferase
   CoA + 3 dehydrocarnitine coenzyme A <=> Acetyl-CoA + Glycine betaine coenzyme A  (cytosol)
   Genes: k141_852_2

7. Glycine betaine CoA thioesterase
   Glycine betaine coenzyme A + H2O => CoA + Glycine betaine + H+  (cytosol)

8. Gamma glutamyl delta amino valeric acid hydrolase
   Gamma glutamyl gamma delta Aminovalerate acid + H2O => 5-Aminopentanoate + L-Glutamate  (cytosol)

9. Gamma glutamyl cadaverine synthase
   1,5-Diaminopentane + ATP + L-Glutamate => ADP + Gamma glutamyl cadaverine synthase + H+ + Phosphate  (cytosol)
   Genes: k141_2680_1

10. Gamma glutamyl cadaverine oxidase
   Gamma glutamyl cadaverine synthase + H2O + O2 => Gamma glutamyl delta Aminopentanal + Hydrogen peroxide + Ammonium  (cytosol)
   Genes: k141_2274_1

11. Gamma glutamyl delta aminovalerate dehydrogenase
   Gamma glutamyl delta Aminopentanal + H2O + NAD+ <=> Gamma glutamyl gamma delta Aminovalerate acid + 2 H+ + NADH  (cytosol)
   Genes: k141_950_4

12. Gamma glutamyl diaminopropane synthase
   1 3 Diaminopropane + ATP + L-Glutamate => ADP + Gamma glutamyl diaminopropane + H+ + Phosphate  (cytosol)
   Genes: k141_2680_1

13. Gamma glutamyl diaminopropane oxidase
   Gamma glutamyl diaminopropane + H2O + O2 => Gamma glutamyl beta Aminopropion aldehyde + Hydrogen peroxide + Ammonium  (cytosol)
   Genes: k141_2274_1

14. Gamma glutamyl beta aminopropionate dehydrogenase
   Gamma glutamyl beta Aminopropion aldehyde + H2O + NAD+ <=> Gamma glutamyl gamma beta Aminopropionate + 2 H+ + NADH  (cytosol)
   Genes: k141_950_4

15. Gamma glutamyl beta aminopropionic acid hydrolase
   Gamma glutamyl gamma beta Aminopropionate + H2O => Beta-Alanine + L-Glutamate  (cytosol)

16. Gamma glutamyl spermidine synthase
   ATP + L-Glutamate + Spermidine => ADP + Gamma glutamyl spermidine + H+ + Phosphate  (cytosol)
   Genes: k141_2680_1

17. Gamma glutamyl spermidine oxidase
   Gamma glutamyl spermidine + H2O + O2 => 1 3 Diaminopropane + Gamma-glutamyl-gamma-butyraldehyde + Hydrogen peroxide  (cytosol)
   Genes: k141_2274_1

18. Gamma glutamyl gamma aminobutyric acid dehydrogenase
   Gamma-glutamyl-gamma-butyraldehyde + H2O + NAD+ <=> Gamma-glutamyl-gamma aminobutyric acid + 2 H+ + NADH  (cytosol)
   Genes: k141_950_4

Genes: k141_1103_2, k141_950_4, k141_2106_3, k141_2274_1, k141_2680_1, k141_852_2